GCF_000160535.1 (canc1993/cheshire-gapfilling): Alanine and Aspartate Metabolism
Organism: an organism or community that the file does not name
8 reactions and 9 genes.
The model file names no subsystems; reactions are grouped by the subsystem or pathway that their identifiers have in BiGG, VMH, KEGG or MetaCyc, so a group may be only a fragment of its pathway.

reaction | equation | compartment | EC | gene rule | PMID
Alanine racemase | L-Alanine <-> D-Alanine | cytosol | 5.1.1.1 | WP_007173133.1 | -
L-alanine transaminase | 2-Oxoglutarate + L-Alanine <-> L-Glutamate + Pyruvate | cytosol | 2.6.1.2 | G_WP_007173052_1 or WP_007174343.1 or WP_044123173.1 | -
Aspartate transaminase | 2-Oxoglutarate + L-Aspartate <-> L-Glutamate + Oxaloacetate | cytosol | 2.6.1.1 | G_WP_007173052_1 or WP_007174343.1 or WP_044123173.1 | -
Aspartate semialdehyde dehydrogenase  irreversible | 4-Phospho-L-aspartate + H+ + NADPH -> L-Aspartate 4-semialdehyde + NADP+ + Phosphate | cytosol | 1.2.1.11 | WP_007173615.1 | -
L-asparaginase | L-Asparagine + H2O -> L-Aspartate + Ammonium | periplasm | 3.5.1.38 | WP_007174131.1 | -
L-asparaginase | L-Asparagine + H2O -> L-Aspartate + Ammonium | cytosol | 3.5.1.38 | WP_007174131.1 | -
Asparagine synthetase | L-Aspartate + ATP + Ammonium -> AMP + L-Asparagine + H+ + Diphosphate | cytosol | 6.3.1.1 | WP_044123305.1 | -
L-aspartate oxidase | L-Aspartate + H2O + O2 -> Hydrogen peroxide + Ammonium + Oxaloacetate | cytosol | 1.4.3.2 | G_WP_044123338_1 or WP_044123532.1 | -